Valine degradation in Homo sapiens
Subsystem of S1SBMLmodel (Ilchaffurin/Cobrapy_analysis_internship), a genome-scale metabolic model of Homo sapiens. It holds 6 reactions and 10 genes.

- 2-Oxoglutarate + L-Valine ⇌ L-Glutamate + 3-Methyl-2-oxobutanoic acid in the mitochondrion. VALTAm L-Valine + 2-Oxoglutarate --> 3-Methyl-2-oxobutanoicacid + L-Glutamate (EC 2.6.1.42), encoded by BCAT2.
- NAD + CoA + 3-Methyl-2-oxobutanoic acid → NADH + CO2 + 2-Methylpropanoyl-CoA in the mitochondrion. OIVD2m NAD+ + CoA + 3-Methyl-2-oxobutanoicacid -> NADH + CO2 + 2-Methylpropanoyl-CoA (EC 1.2.4.4, 2.3.1.168, 1.8.1.4), encoded by BCKDHA and BCKDHB and DBT and DLD.
- 2-Methylpropanoyl-CoA + Ubiquinone → 2-Methylprop-2-enoyl-CoA + Ubiquinol in the mitochondrion. r0560 2-Methylpropanoyl-CoA + Q --> 2-Methylprop-2-enoyl-CoA + QH2 (EC 1.3.8.1), encoded by ACADS.
- H2O + 2-Methylprop-2-enoyl-CoA ⇌ (S)-3-Hydroxyisobutyryl-CoA in the mitochondrion. ECOAH12m 2-Methylprop-2-enoyl-CoA + H2O --> (S)-3-Hydroxyisobutyryl-CoA (EC 4.2.1.17), encoded by ECHS1.
- H2O + (S)-3-Hydroxyisobutyryl-CoA ⇌ H + CoA + 3-Hydroxy-2-methylpropanoate in the mitochondrion. 3HBCOAHLm (S)-3-Hydroxyisobutyryl-CoA + H2O --> CoA + (S)-3-Hydroxyisobutyrate (EC 3.2.1.4), encoded by HIBCH.
- NAD + 3-Hydroxy-2-methylpropanoate ⇌ H + NADH + 2-Methyl-3-oxopropanoate in the mitochondrion. HIBDm (S)-3-Hydroxyisobutyrate + NAD+ --> (S)-Methylmalonatesemialdehyde + NADH + H+ (EC 1.1.1.31, 1.1.1.35), encoded by HIBADH or HADH.

Genes: BCAT2, BCKDHA, BCKDHB, DBT, DLD, ACADS, ECHS1, HIBCH, HIBADH, HADH